2-Acyl-sn-glycero-3-phosphoglycerol (N-C14:1) metabolism (SMP0702169)

Organism: Vibrio cholerae serotype O1 (strain M66-2)
Category: Metabolite Pathway / Metabolic
Propagated by homology from SMP0653534

Description:
The metabolism of 1-Acyl-sn-glycero-3-phosphoethanolamine compounds represents a tightly coordinated sequence of biosynthetic and degradative processes that connect lipid metabolism with central carbon pathways such as glycolysis. The pathway typically begins with the formation of glycerol 3-phosphate, generated through the NADPH-dependent reduction of dihydroxyacetone phosphate (DHAP) by glycerol-3-phosphate dehydrogenase, linking the lipid pathway to glycolytic intermediates. This glycerol 3-phosphate then serves as a foundational scaffold for phospholipid biosynthesis. In the first acylation step, glycerol-3-phosphate acyltransferase transfers an acyl group from a corresponding acyl-CoA (such as lauroyl-, myristoyl-, or palmitoyl-CoA) to the sn-1 position, producing a lysophosphatidic acid (LysoPA) species. A second acyl chain, typically unsaturated, is added at the sn-2 position by 1-acylglycerol-3-phosphate O-acyltransferase, forming a fully acylated phosphatidic acid (PA). This PA is then activated by CDP-diglyceride synthetase using cytidine triphosphate (CTP) to yield CDP-diacylglycerol (CDP-DG), a key intermediate in the biosynthesis of phospholipids. Through the action of phosphatidylserine synthase, L-serine is incorporated to form phosphatidylserine (PS), which is subsequently decarboxylated by phosphatidylserine decarboxylase to produce phosphatidylethanolamine (PE). This PE can then undergo N-acylation of its ethanolamine headgroup, catalyzed by phospholipase A1, which transfers an additional acyl group (often saturated) from an acyl-CoA to form 1-Acyl-sn-glycero-3-phosphoethanolamine (N-acyl-PE). At this point, the N-acyl-PE molecule may function as a membrane-associated signaling or structural lipid. However, it can also be routed back into central metabolism. Glycerophosphoryl diester phosphodiesterase hydrolyzes the compound to yield 1-acyl-sn-glycerol 3-phosphate, ethanolamine, and a proton. The liberated ethanolamine is further catabolized by ethanolamine ammonia-lyase, which converts it into acetaldehyde and ammonia. Acetaldehyde is then oxidized by acetaldehyde dehydrogenase in the presence of NAD⁺ and Coenzyme A to form acetyl-CoA, a core metabolic intermediate that feeds directly into the TCA cycle or glycolysis via the acetyl-CoA.